One subsystem of draft (petemeng/metagenomics-best-practices), a genome-scale metabolic model of an organism or community that the file does not name: 77 reactions and 45 genes.
The model file names no subsystems; reactions are grouped by the subsystem or pathway that their identifiers have in BiGG, VMH, KEGG or MetaCyc, so a group may be only a fragment of its pathway.

1. Adenylate kinase, EC 2.7.4.3
   AMP + ATP <-> 2 ADP  (cytosol)
   Genes: SGB_016__k141_4206_22

2. Adentylate kinase (GTP), EC 2.7.4.10, 2.7.4.4
   AMP + GTP <-> ADP + GDP  (cytosol)
   Genes: SGB_016__k141_4206_22

3. Adenylate cyclase, EC 4.6.1.1
   ATP -> CAMP + Diphosphate  (cytosol)
   Genes: SGB_016__k141_4872_63

4. 3',5'-cyclic-nucleotide phosphodiesterase, EC 3.1.4.17, 3.1.4.53
   CAMP + H2O -> AMP + H+  (cytosol)
   Genes: SGB_016__k141_39106_4

5. Adenosine kinase, EC 2.7.1.20, 2.7.1.74
   Adenosine + ATP -> ADP + AMP + H+  (cytosol)
   Genes: SGB_016__k141_4206_22

6. ADPribose diphosphatase, EC 3.6.1.13
   ADPribose + H2O -> AMP + 2 H+ + Alpha-D-Ribose 5-phosphate  (cytosol)
   Genes: SGB_016__k141_3460_75

7. ATP amine hydrolysis (spontaneous), EC 3.5.4.17, 3.5.4.18
   ATP + H2O + H+ -> ITP + Ammonium  (cytosol)
   Genes: none (spontaneous)

8. Adentylate kinase (ITP)
   AMP + ITP <-> ADP + IDP  (cytosol)
   Genes: SGB_016__k141_4206_22

9. Nucleoside triphosphate pyrophosphorylase (itp), EC 3.6.1.-, 3.6.1.8, 3.6.1.9
   H2O + ITP -> H+ + IMP + Diphosphate  (cytosol)
   Genes: SGB_016__k141_26337_32

10. Cytosine deaminase, EC 3.5.4.1
   Cytosine + H2O + H+ -> Ammonium + Uracil  (cytosol)
   Genes: SGB_016__k141_12404_11

11. Dihydrouracil dehydrogenase (NAD), EC 1.3.1.1
   5,6-dihydrouracil + NAD+ <-> H+ + NADH + Uracil  (cytosol)

12. Deoxyuridine phosphorylase, EC 2.4.2.1, 2.4.2.2, 2.4.2.3, 2.4.2.4
   Deoxyuridine + Phosphate <-> 2-Deoxy-D-ribose 1-phosphate + Uracil  (cytosol)
   Genes: SGB_016__k141_42473_25 or SGB_016__k141_42473_28

13. Purine-nucleoside phosphorylase (Deoxyadenosine), EC 2.4.2.1
   Deoxyadenosine + Phosphate <-> 2-Deoxy-D-ribose 1-phosphate + Adenine  (cytosol)
   Genes: SGB_016__k141_42473_25

14. Purine-nucleoside phosphorylase (Deoxyguanosine), EC 2.4.2.1, 2.4.2.4
   Deoxyguanosine + Phosphate <-> 2-Deoxy-D-ribose 1-phosphate + Guanine  (cytosol)
   Genes: SGB_016__k141_42473_25

15. Purine-nucleoside phosphorylase (Deoxyinosine), EC 2.4.2.1, 2.4.2.4
   Deoxyinosine + Phosphate <-> 2-Deoxy-D-ribose 1-phosphate + Hypoxanthine  (cytosol)
   Genes: SGB_016__k141_42473_25

16. Thymidine phosphorylase, EC 2.4.2.2, 2.4.2.4
   Phosphate + Thymidine <-> 2-Deoxy-D-ribose 1-phosphate + Thymine  (cytosol)
   Genes: SGB_016__k141_42473_28

17. Hypoxanthine phosphoribosyltransferase (Hypoxanthine), EC 2.4.2.8
   Hypoxanthine + 5-Phospho-alpha-D-ribose 1-diphosphate -> IMP + Diphosphate  (cytosol)
   Genes: SGB_016__k141_26337_28

18. Purine-nucleoside phosphorylase (Inosine), EC 2.4.2.1, 2.4.2.15
   Inosine + Phosphate <-> Hypoxanthine + Alpha-D-Ribose 1-phosphate  (cytosol)
   Genes: SGB_016__k141_42473_25

19. Purine-nucleoside phosphorylase (Adenosine), EC 2.4.2.1
   Adenosine + Phosphate <-> Adenine + Alpha-D-Ribose 1-phosphate  (cytosol)
   Genes: SGB_016__k141_42473_25 or SGB_016__k141_53060_66

20. Adenine phosphoribosyltransferase, EC 2.4.2.7, 2.4.2.8
   Adenine + 5-Phospho-alpha-D-ribose 1-diphosphate -> AMP + Diphosphate  (cytosol)
   Genes: SGB_016__k141_12404_6 or SGB_016__k141_25469_75

21. Purine-nucleoside phosphorylase (Guanosine), EC 2.4.2.1, 2.4.2.15
   Guanosine + Phosphate <-> Guanine + Alpha-D-Ribose 1-phosphate  (cytosol)
   Genes: SGB_016__k141_42473_25

22. Guanine phosphoribosyltransferase, EC 2.4.2.22, 2.4.2.7, 2.4.2.8
   Guanine + 5-Phospho-alpha-D-ribose 1-diphosphate -> GMP + Diphosphate  (cytosol)
   Genes: SGB_016__k141_25469_75 or SGB_016__k141_26337_28

23. Guanylate kinase (GMP:ATP), EC 2.7.4.8
   ATP + GMP <-> ADP + GDP  (cytosol)
   Genes: SGB_016__k141_14549_54

24. Purine-nucleoside phosphorylase (Xanthosine), EC 2.4.2.-, 2.4.2.1
   Phosphate + Xanthosine <-> Alpha-D-Ribose 1-phosphate + Xanthine  (cytosol)
   Genes: SGB_016__k141_42473_25

25. Pyrimidine-nucleoside phosphorylase (uracil), EC 2.4.2.2, 2.4.2.3
   Phosphate + Uridine <-> Alpha-D-Ribose 1-phosphate + Uracil  (cytosol)
   Genes: SGB_016__k141_42473_28

26. Uracil phosphoribosyltransferase, EC 2.4.2.9
   5-Phospho-alpha-D-ribose 1-diphosphate + Uracil -> Diphosphate + UMP  (cytosol)
   Genes: SGB_016__k141_26337_20 or SGB_016__k141_3460_51

27. UMP kinase, EC 2.7.4.14, 2.7.4.22, 2.7.4.4
   ATP + UMP <-> ADP + UDP  (cytosol)
   Genes: SGB_016__k141_3460_92 or SGB_016__k141_4872_34

28. Xanthine phosphoribosyltransferase, EC 2.4.2.22, 2.4.2.8
   5-Phospho-alpha-D-ribose 1-diphosphate + Xanthine -> Diphosphate + Xanthosine 5'-phosphate  (cytosol)
   Genes: SGB_016__k141_26337_28

29. Cytidine deaminase, EC 3.5.4.5
   Cytidine + H2O + H+ -> Ammonium + Uridine  (cytosol)
   Genes: SGB_016__k141_42473_30

30. Uridine kinase  ATPUridine, EC 2.7.1.213, 2.7.1.48
   ATP + Uridine -> ADP + H+ + UMP  (cytosol)
   Genes: SGB_016__k141_53805_46

31. Uridine kinase (GTP:Uridine), EC 2.7.1.48
   GTP + Uridine -> GDP + H+ + UMP  (cytosol)
   Genes: SGB_016__k141_53805_46

32. ATP:cytidine 5'-phosphotransferase, EC 2.7.1.213, 2.7.1.48
   ATP + Cytidine -> ADP + CMP + H+  (cytosol)
   Genes: SGB_016__k141_53805_46

33. Cytidine kinase (GTP), EC 2.7.1.213, 2.7.1.48
   Cytidine + GTP -> CMP + GDP + H+  (cytosol)
   Genes: SGB_016__k141_53805_46

34. Cytidylate kinase (CMP), EC 2.7.4.14, 2.7.4.25
   ATP + CMP <-> ADP + CDP  (cytosol)
   Genes: SGB_016__k141_3460_92

35. CDP phosphohydrolase, EC 3.6.1.5, 3.6.1.6
   CDP + H2O -> CMP + H+ + Phosphate  (cytosol)
   Genes: SGB_016__k141_12404_9

36. Pyruvate kinase(4), EC 2.7.1.40
   CDP + H+ + Phosphoenolpyruvate -> CTP + Pyruvate  (cytosol)
   Genes: SGB_016__k141_3460_151

37. Nucleoside-triphosphatase (CTP), EC 3.6.1.15, 3.6.1.5
   CTP + H2O -> CDP + H+ + Phosphate  (cytosol)
   Genes: SGB_016__k141_4432_10

38. Ribonucleoside-diphosphate reductase (CDP), EC 1.17.4.1
   CDP + Reduced thioredoxin -> DCDP + H2O + Oxidized thioredoxin  (cytosol)
   Genes: SGB_016__k141_25469_28 or SGB_016__k141_42489_42

39. Cytidylate kinase (dCMP), EC 2.7.4.13, 2.7.4.14, 2.7.4.25
   ATP + DCMP <-> ADP + DCDP  (cytosol)
   Genes: SGB_016__k141_3460_92

40. Nucleoside triphosphate pyrophosphorylase (ctp), EC 3.6.1.65, 3.6.1.8, 3.6.1.9
   CTP + H2O -> CMP + H+ + Diphosphate  (cytosol)
   Genes: SGB_016__k141_26337_32 or SGB_016__k141_4432_35

41. Ribonucleoside triphosphate reductase  CTP, EC 1.17.4.2
   CTP + Reduced thioredoxin -> DCTP + H2O + Oxidized thioredoxin  (cytosol)
   Genes: SGB_016__k141_25469_28 or SGB_016__k141_53805_63

42. DCTP deaminase, EC 3.5.4.13
   DCTP + H2O + H+ -> DUTP + Ammonium  (cytosol)
   Genes: SGB_016__k141_26337_21

43. DUTP diphosphatase, EC 3.6.1.-, 3.6.1.23, 3.6.1.9
   DUTP + H2O -> DUMP + H+ + Diphosphate  (cytosol)
   Genes: SGB_016__k141_3460_16

44. Uridylate kinase (dUMP), EC 2.7.4.13, 2.7.4.4, 2.7.4.9
   ATP + DUMP <-> ADP + DUDP  (cytosol)
   Genes: SGB_016__k141_39106_7 or SGB_016__k141_4872_34 or SGB_016__k141_53805_28

45. Nucleoside triphosphate pyrophosphorylase (dctp), EC 3.6.1.12, 3.6.1.65, 3.6.1.9
   DCTP + H2O -> DCMP + H+ + Diphosphate  (cytosol)
   Genes: SGB_016__k141_26337_32 or SGB_016__k141_4432_35

46. Diguanylate cyclase
   2 GTP -> Cyclic diguanosine monophosphate + 2 Diphosphate  (cytosol)
   Genes: SGB_016__k141_14549_137 or SGB_016__k141_14549_82 or SGB_016__k141_23333_43 or SGB_016__k141_4021_22 or SGB_016__k141_4872_61 or SGB_016__k141_53805_45

47. GTP amine hydrolysis (spontaneous)
   GTP + H2O + H+ -> Ammonium + XTP  (cytosol)
   Genes: none (spontaneous)

48. Nucleoside triphosphate pyrophosphorylase (xtp), EC 3.6.1.-, 3.6.1.66
   H2O + XTP -> H+ + Diphosphate + Xanthosine 5'-phosphate  (cytosol)
   Genes: SGB_016__k141_4432_9

49. Guanylate cyclase, EC 4.6.1.1, 4.6.1.2
   GTP -> 3',5'-Cyclic GMP + Diphosphate  (cytosol)
   Genes: SGB_016__k141_4872_63

50. 3',5'-cyclic-nucleotide phosphodiesterase, EC 3.1.4.17, 3.1.4.35
   3',5'-Cyclic GMP + H2O -> GMP + H+  (cytosol)
   Genes: SGB_016__k141_39106_4

51. Linear diguanylate phosphodiesterase
   5-Phosphoguanylyl(3->5)guanosine + H2O -> 2 GMP + H+  (cytosol)

52. Nucleoside diphosphatase  GDP, EC 3.6.1.42, 3.6.1.5, 3.6.1.6
   GDP + H2O -> GMP + H+ + Phosphate  (cytosol)
   Genes: SGB_016__k141_12404_9

53. Nucleoside diphosphatase  UDP, EC 3.1.3.2, 3.6.1.5, 3.6.1.6, 3.6.1.9
   H2O + UDP -> H+ + Phosphate + UMP  (cytosol)
   Genes: SGB_016__k141_12404_9

54. Nicotinate-nucleotide adenylyltransferase, EC 2.7.7.1, 2.7.7.18
   ATP + H+ + Nicotinate D-ribonucleotide <-> Deamino-NAD+ + Diphosphate  (cytosol)
   Genes: SGB_016__k141_13267_7

55. Nucleoside-triphosphatase (GTP), EC 3.6.1.15, 3.6.1.5, 3.6.5.1, 3.6.5.2, 3.6.5.3, 3.6.5.4, 3.6.5.5, 3.6.5.6
   GTP + H2O -> GDP + H+ + Phosphate  (cytosol)
   Genes: SGB_016__k141_4432_36 or SGB_016__k141_4432_38 or SGB_016__k141_53060_33 or (SGB_016__k141_42489_20 and SGB_016__k141_4432_37 and SGB_016__k141_4432_38)

56. Nucleoside triphosphate pyrophosphorylase (gtp), EC 3.6.1.-, 3.6.1.8, 3.6.1.9
   GTP + H2O -> GMP + H+ + Diphosphate  (cytosol)
   Genes: SGB_016__k141_26337_32

57. Nucleoside triphosphate pyrophosphorylase (atp), EC 3.6.1.8, 3.6.1.9
   ATP + H2O -> AMP + H+ + Diphosphate  (cytosol)
   Genes: SGB_016__k141_26337_32

58. Pyruvate kinase(2), EC 2.7.1.40
   H+ + Phosphoenolpyruvate + UDP -> Pyruvate + UTP  (cytosol)
   Genes: SGB_016__k141_3460_151

59. Nucleoside triphosphate pyrophosphorylase (utp), EC 3.6.1.8, 3.6.1.9
   H2O + UTP -> H+ + Diphosphate + UMP  (cytosol)
   Genes: SGB_016__k141_26337_32 or SGB_016__k141_3460_117

60. Ribonucleoside triphosphate reductase  UTP, EC 1.17.4.2
   Reduced thioredoxin + UTP -> DUTP + H2O + Oxidized thioredoxin  (cytosol)
   Genes: SGB_016__k141_25469_28 or SGB_016__k141_53805_63

61. Pyruvate kinase(3), EC 2.7.1.40
   GDP + H+ + Phosphoenolpyruvate -> GTP + Pyruvate  (cytosol)
   Genes: SGB_016__k141_3460_151

62. Ribonucleoside-diphosphate reductase (ADP), EC 1.17.4.1
   ADP + Reduced thioredoxin -> DADP + H2O + Oxidized thioredoxin  (cytosol)
   Genes: SGB_016__k141_25469_28 or SGB_016__k141_42489_42

63. Deoxyadenylate kinase, EC 2.7.4.11, 2.7.4.13, 2.7.4.3
   ATP + DAMP <-> ADP + DADP  (cytosol)
   Genes: SGB_016__k141_4206_22

64. Ribonucleoside-diphosphate reductase (GDP), EC 1.17.4.1
   GDP + Reduced thioredoxin -> DGDP + H2O + Oxidized thioredoxin  (cytosol)
   Genes: SGB_016__k141_25469_28 or SGB_016__k141_42489_42

65. Deoxyguanylate kinase (dGMP:ATP), EC 2.7.4.12, 2.7.4.13, 2.7.4.8
   ATP + DGMP <-> ADP + DGDP  (cytosol)
   Genes: SGB_016__k141_14549_54

66. Ribonucleoside-diphosphate reductase (UDP), EC 1.17.4.1
   Reduced thioredoxin + UDP -> DUDP + H2O + Oxidized thioredoxin  (cytosol)
   Genes: SGB_016__k141_25469_28 or SGB_016__k141_42489_42

67. Ribonucleoside triphosphate reductase  ATP, EC 1.17.4.2
   ATP + Reduced thioredoxin -> DATP + H2O + Oxidized thioredoxin  (cytosol)
   Genes: SGB_016__k141_25469_28 or SGB_016__k141_53805_63

68. DATP amine hydrolysis (spontaneous)
   DATP + H2O + H+ -> DITP(4-) + Ammonium  (cytosol)
   Genes: none (spontaneous)

69. Nucleoside triphosphate pyrophosphorylase (ditp), EC 3.6.1.-, 3.6.1.66
   DITP(4-) + H2O -> DIMP C10H12N4O7P + H+ + Diphosphate  (cytosol)
   Genes: SGB_016__k141_26337_32 or SGB_016__k141_4432_9

70. 5'-nucleotidase (dIMP)
   DIMP C10H12N4O7P + H2O -> Deoxyinosine + Phosphate  (cytosol)

71. Nucleoside triphosphate pyrophosphorylase (datp), EC 3.6.1.19, 3.6.1.9
   DATP + H2O -> DAMP + H+ + Diphosphate  (cytosol)
   Genes: SGB_016__k141_26337_32

72. Ribonucleoside triphosphate reductase  GTP, EC 1.17.4.2
   GTP + Reduced thioredoxin -> DGTP + H2O + Oxidized thioredoxin  (cytosol)
   Genes: SGB_016__k141_25469_28 or SGB_016__k141_53805_63

73. Nucleoside triphosphate pyrophosphorylase (dgtp), EC 3.6.1.-, 3.6.1.19, 3.6.1.9
   DGTP + H2O -> DGMP + H+ + Diphosphate  (cytosol)
   Genes: SGB_016__k141_26337_32

74. Nucleoside triphosphate tripolyhydrolase, EC 3.1.5.1
   DGTP + H2O -> Deoxyguanosine + Inorganic triphosphate  (cytosol)
   Genes: SGB_016__k141_28921_25

75. DTMP kinase, EC 2.7.4.12, 2.7.4.13, 2.7.4.9
   ATP + DTMP <-> ADP + DTDP  (cytosol)
   Genes: SGB_016__k141_53805_28

76. Nucleoside-diphosphate kinase (ATP:dTDP), EC 2.7.4.6
   ATP + DTDP <-> ADP + DTTP  (cytosol)

77. Nucleoside triphosphate pyrophosphorylase (dttp), EC 3.6.1.19, 3.6.1.9
   DTTP + H2O -> DTMP + H+ + Diphosphate  (cytosol)
   Genes: SGB_016__k141_26337_32 or SGB_016__k141_3460_117

Subsystem: Nucleotide Salvage Pathway